Triacylglycerol Degradation TG(20:0/18:1(9Z)/18:1(9Z)) (SMP0013499, PW014363)

Organism: Arabidopsis thaliana
Category: Metabolite Pathway / Metabolic

Summary:
In higher plants, the primary seed storage reserve is triacylglycerol rather than carbohydrates. Thus, triacylglycerol degradation is an important pathway from which plants obtain energy for growth. First, triacylglycerol lipase, an enzyme localized to the oil body (storage vacuole) membrane, catalyzes the conversion of a triglyceride into a 1,2-diglyceride. Second, the predicted enzyme diglyceride lipase (coloured orange in the image) is theorized to catalyze the conversion of a 1,2-diglyceride iinto a 2-acylglycerol. Third, a 2-acylglycerol is spontaneously converted into a 1-monoglyceride. Fourth, acylhydrolase catalyzes the conversion of a 1-monoglyceride into glycerol. Fifth, glycerol kinase catalyzes the conversion of glycerol into glycerol 3-phosphate. Sixth, glycerol-3-phosphate dehydrogenase (coloured dark green in the image), localized to the mitochondrial inner membrane, catalyzes the conversion of glycerol 3-phosphate into glycerone phosphate.

Steps:
1. Water + TG(20:0/18:1(9Z)/18:1(9Z)) => Oleic acid + Hydrogen Ion + DG(20:0/18:1(9Z)/0:0); enzyme: triacylglycerol lipase (SDP1); EC 3.1.1.3
2. Water + DG(20:0/18:1(9Z)/0:0) => Arachidic acid + MG(0:0/18:1(9Z)/0:0) + Hydrogen Ion; enzyme: diglyceride lipase (?); EC 3.1.1.34/3.1.1.79
3. MG(0:0/18:1(9Z)/0:0) => MG(18:1(9Z)/0:0/0:0); spontaneous
4. Water + MG(18:1(9Z)/0:0/0:0) => Glycerol + Oleic acid + Hydrogen Ion; enzyme: acylhydrolase (DSEL); EC 3.1.1.23
5. Glycerol + Adenosine triphosphate <=> Adenosine diphosphate + Hydrogen Ion + Glycerol 3-phosphate; enzyme: glycerol kinase (NHO1); EC 2.7.1.30
6. Transport: Glycerol 3-phosphate [Cytosol] => Glycerol 3-phosphate [Mitochondrial Inner Membrane]; transporter: glycerol 3-phosphate transporter (?)
7. Glycerol 3-phosphate + an electron-transfer quinone => Glycerone phosphate + electron-transfer quinol; enzyme: glycerol-3-phosphate dehydrogenase (SDP6); EC 1.1.5.3

Linked pathways:
diacylglycerol and triacylglycerol biosynthesis via TG(20:0/18:1(9Z)/18:1(9Z))

Proteins:
glycerol kinase (NHO1, Q9M8L4); acylhydrolase (DSEL, O49523); glycerol 3-phosphate transporter (?, Z0Z000); glycerol-3-phosphate dehydrogenase (SDP6, Q9SS48); diglyceride lipase (?, Z0Z000); triacylglycerol lipase (SDP1, Q9LZA6)

Metabolites:
Adenosine diphosphate; Adenosine triphosphate; Arachidic acid; DG(20:0/18:1(9Z)/0:0); Glycerol; Glycerol 3-phosphate; Glycerone phosphate; Hydrogen Ion; MG(0:0/18:1(9Z)/0:0); MG(18:1(9Z)/0:0/0:0); Oleic acid; TG(20:0/18:1(9Z)/18:1(9Z)); Water; an electron-transfer quinone; electron-transfer quinol

References:
PMID 22303259, PMID 21477884, PMID 14756771, PMID 12586344, PMID 11130712, PMID 27862469, PMID 11130713